BT (cumbof/muODE): CMP phosphorylation
Organism: an organism or community that the file does not name
15 reactions and 3 genes.

1. ATP:2'-deoxy-5-hydroxymethylcytidine-5'-diphosphate phosphotransferase (rxn00107_c0), EC 2.7.4.6
   ATP + 2'-Deoxy-5-hydroxymethylcytidine-5'-diphosphate <=> ADP + 2'-Deoxy-5-hydroxymethylcytidine-5'-triphosphate  (cytosol)
   Genes: CP092641_1_1820

2. ATP:UDP phosphotransferase (rxn00117_c0), EC 2.7.4.6
   ATP + UDP <=> ADP + UTP  (cytosol)
   Genes: CP092641_1_1820

3. ATP:UMP phosphotransferase (rxn00119_c0), EC 2.7.4.22, 2.7.4.14
   H+ + ATP + UMP <=> ADP + UDP  (cytosol)
   Genes: CP092641_1_102 or CP092641_1_4809

4. ATP:GDP phosphotransferase (rxn00237_c0), EC 2.7.4.6
   ATP + GDP <=> ADP + GTP  (cytosol)
   Genes: CP092641_1_1820

5. ATP:nucleoside-diphosphate phosphotransferase (rxn00238_c0), EC 2.7.4.6
   ATP + NDP <=> ADP + NTP  (cytosol)
   Genes: CP092641_1_1820

6. ATP:CMP phosphotransferase (rxn00364_c0), EC 2.7.4.22, 2.7.4.14
   H+ + ATP + CMP => ADP + CDP  (cytosol)
   Genes: CP092641_1_102 or CP092641_1_4809

7. ATP:CDP phosphotransferase (rxn00409_c0), EC 2.7.4.6
   ATP + CDP <=> ADP + CTP  (cytosol)
   Genes: CP092641_1_1820

8. ATP:IDP phosphotransferase (rxn00515_c0), EC 2.7.4.6
   ATP + IDP <=> ADP + ITP  (cytosol)
   Genes: CP092641_1_1820

9. ATP:dADP phosphotransferase (rxn00839_c0), EC 2.7.4.6
   ATP + dADP <=> ADP + dATP  (cytosol)
   Genes: CP092641_1_1820

10. ATP:dCMP phosphotransferase (rxn01219_c0), EC 2.7.4.22, 2.7.4.14
   H+ + ATP + dCMP <=> ADP + dCDP  (cytosol)
   Genes: CP092641_1_102 or CP092641_1_4809

11. ATP:dCDP phosphotransferase (rxn01673_c0), EC 2.7.4.6
   ATP + dCDP <=> ADP + dCTP  (cytosol)
   Genes: CP092641_1_1820

12. ATP:dGDP phosphotransferase (rxn01353_c0), EC 2.7.4.6
   ATP + dGDP <=> ADP + dGTP  (cytosol)
   Genes: CP092641_1_1820

13. ATP:dTDP phosphotransferase (rxn01512_c0), EC 2.7.4.6
   ATP + dTDP <=> ADP + TTP  (cytosol)
   Genes: CP092641_1_1820

14. ATP:dUDP phosphotransferase (rxn01678_c0), EC 2.7.4.6
   ATP + dUDP <=> ADP + dUTP  (cytosol)
   Genes: CP092641_1_1820

15. ATP:dIDP phosphotransferase (rxn02517_c0), EC 2.7.4.6
   ATP + dIDP <=> ADP + dITP  (cytosol)
   Genes: CP092641_1_1820

Genes: CP092641_1_1820, CP092641_1_102, CP092641_1_4809